Cardiolipin Biosynthesis CL(20:0/20:1(11Z)/20:1(11Z)/22:1(13Z)) (SMP0099945, PW100968)

Organism: Drosophila melanogaster
Category: Metabolite Pathway / Metabolic

Description:
Cardiolipin (CL) is an important component of the inner mitochondrial membrane where it constitutes about 20% of the total lipid composition. It is essential for the optimal function of numerous enzymes that are involved in mitochondrial energy metabolism (Wikipedia). Cardiolipin biosynthesis occurs mainly in the mitochondria, but there also exists an alternative synthesis route for CDP-diacylglycerol that takes place in the endoplasmic reticulum. This second route may supplement this pathway. All membrane-localized enzymes are coloured dark green in the image. First, dihydroxyacetone phosphate (or glycerone phosphate) from glycolysis is used by the cytosolic enzyme glycerol-3-phosphate dehydrogenase [NAD(+)] to synthesize sn-glycerol 3-phosphate. Second, the mitochondrial outer membrane enzyme glycerol-3-phosphate acyltransferase esterifies an acyl-group to the sn-1 position of sn-glycerol 3-phosphate to form 1-acyl-sn-glycerol 3-phosphate (lysophosphatidic acid or LPA). Third, the enzyme 1-acyl-sn-glycerol-3-phosphate acyltransferase converts LPA into phosphatidic acid (PA or 1,2-diacyl-sn-glycerol 3-phosphate) by esterifying an acyl-group to the sn-2 position of the glycerol backbone. PA is then transferred to the inner mitochondrial membrane to continue cardiolipin synthesis. Fourth, magnesium-dependent phosphatidate cytidylyltransferase catalyzes the conversion of PA into CDP-diacylglycerol. Fifth, CDP-diacylglycerol--glycerol-3-phosphate 3-phosphatidyltransferase synthesizes phosphatidylglycerophosphate (PGP). Sixth, phosphatidylglycerophosphatase and protein-tyrosine phosphatase dephosphorylates PGP to form phosphatidylglycerol (PG). Last, cardiolipin synthase catalyzes the synthesis of cardiolipin by transferring a phosphatidyl group from a second CDP-diacylglycerol to PG. It requires a divalent metal cation cofactor.

Steps:
1. NADH + Dihydroxyacetone phosphate + Hydrogen Ion => NAD + Glycerol 3-phosphate; enzyme: Glycerol-3-phosphate dehydrogenase [NAD(+)], cytoplasmic (Gpdh)
2. Eicosanoyl-CoA + Glycerol 3-phosphate => Coenzyme A + LPA(20:0/0:0); enzyme: BcDNA.GH07066 (mino)
3. LPA(20:0/0:0) + Gondoyl-CoA => Coenzyme A + PA(20:0/20:1(11Z)); enzyme: 1-acyl-sn-glycerol-3-phosphate acyltransferase (Agpat1)
4. Transport: PA(20:0/20:1(11Z)) [Mitochondrial Outer Membrane] => PA(20:0/20:1(11Z)) [Mitochondrial Inner Membrane]
5. PA(20:0/20:1(11Z)) + Cytidine triphosphate => CDP-DG(20:0/20:1(11Z)) + Pyrophosphate; enzyme: Phosphatidate cytidylyltransferase (CdsA-RA); EC 2.7.7.41
6. CDP-DG(20:0/20:1(11Z)) + Glycerol 3-phosphate => Cytidine monophosphate + PGP(20:0/20:1(11Z)); enzyme: CDP-diacylglycerol--glycerol-3-phosphate 3-phosphatidyltransferase (PL D); EC 2.7.8.5
7. Water + PGP(20:0/20:1(11Z)) => PG(20:0/20:1(11Z)) + Phosphate; enzyme: Phosphatidylglycerophosphatase and protein-tyrosine phosphatase 1 (PTPMT1)
8. PG(20:0/20:1(11Z)) + CDP-DG(20:1(11Z)/22:1(13Z)) => Cytidine monophosphate + CL(20:0/20:1(11Z)/20:1(11Z)/22:1(13Z)); enzyme: Probable cardiolipin synthase (CMP-forming) (CLS)

Linked pathways:
Glycolysis via Dihydroxyacetone phosphate

Proteins:
Phosphatidate cytidylyltransferase (CdsA-RA, B6IDT4); BcDNA.GH07066 (mino, Q9Y137); 1-acyl-sn-glycerol-3-phosphate acyltransferase (Agpat1, Q9VYJ4); Glycerol-3-phosphate dehydrogenase [NAD(+)], cytoplasmic (Gpdh, Q9VML0); CDP-diacylglycerol--glycerol-3-phosphate 3-phosphatidyltransferase (PL D, Q9VE36); Phosphatidylglycerophosphatase and protein-tyrosine phosphatase 1 (PTPMT1, Q9VCI6); Probable cardiolipin synthase (CMP-forming) (CLS, Q9VBN4)

Metabolites:
CDP-DG(20:0/20:1(11Z)); CDP-DG(20:1(11Z)/22:1(13Z)); CL(20:0/20:1(11Z)/20:1(11Z)/22:1(13Z)); Coenzyme A; Cytidine monophosphate; Cytidine triphosphate; Dihydroxyacetone phosphate; Eicosanoyl-CoA; Glycerol 3-phosphate; Gondoyl-CoA; Hydrogen Ion; LPA(20:0/0:0); NAD; NADH; PA(20:0/20:1(11Z)); PG(20:0/20:1(11Z)); PGP(20:0/20:1(11Z)); Phosphate; Pyrophosphate; Water

References:
PMID 21676256, PMID 22409430, PMID 21985965, PMID 10731132, PMID 12537568, PMID 12537572